One subsystem of GCA_036503815.1 (dienerlab/2026_strain_course), a genome-scale metabolic model of an organism or community that the file does not name: 6 reactions and 3 genes.

reaction | equation | compartment | EC | gene rule | PMID
acetyl-CoA:L-serine O-acetyltransferase | Acetyl-CoA + L-Serine → CoA + O-Acetyl-L-serine | cytosol | 2.3.1.30 | AP027764_1_113 | -
O3-acetyl-L-serine:hydrogen-sulfide 2-amino-2-carboxyethyltransferase | O-Acetyl-L-serine + H2S → Acetate + L-Cysteine | cytosol | 2.5.1.47 | AP027764_1_1392 or AP027764_1_1398 | -
O3-Acetyl-L-serine acetate-lyase (adding hydrogen sulfide) | O-Acetyl-L-serine + H2S2O3 ⇌ H+ + Acetate + S-sulfocysteine | cytosol | 2.5.1.47 | AP027764_1_1392 or AP027764_1_1398 | -
cysteine synthase (Selenide) | O-Acetyl-L-serine + Selenide ⇌ H+ + Acetate + L-Selenocysteine | cytosol | 2.5.1.47 | AP027764_1_1392 or AP027764_1_1398 | -
O3-Acetyl-L-serine acetate-lyase (adding hydrogen sulfide) | O-Acetyl-L-serine + Selenide → H+ + Acetate + Selenocysteine | cytosol | 2.5.1.47 | AP027764_1_1392 or AP027764_1_1398 | -
O3-acetyl-L-serine:thiosulfate 2-amino-2-carboxyethyltransferase (reducing, L-cysteine-forming) | O-Acetyl-L-serine + H2S2O3 + trdrd → H+ + Acetate + L-Cysteine + Sulfite + trdox | cytosol | 2.5.1.47 | AP027764_1_1392 or AP027764_1_1398 | -

Genes: AP027764_1_113, AP027764_1_1392, AP027764_1_1398

Subsystem: L-cysteine biosynthesis I